AGORA2 Streptococcus agalactiae FSL S3 222: Propanoate metabolism
Organism: Streptococcus agalactiae FSL S3 222
9 reactions and 17 genes.

- 2-Hydroxybutyrate + Nicotinamide adenine dinucleotide <-> 2-Oxobutanoate + proton + Nicotinamide adenine dinucleotide - reduced in the cytosol. 2-Hydroxybutyrate:NAD+ Oxidoreductase (EC 1.1.1.27), encoded by WP_000197053.1 or SAG0020_RS0102130 or QOR44_RS04470 or SAG0020_RS0109465.
- 2-Oxobutanoate + Coenzyme A -> Formate + Propanoyl-CoA in the cytosol. 2-Oxobutanoate formate lyase (EC 2.3.1.54), encoded by SAG0020_RS0106595 or SAG0020_RS0101120.
- hydrogenphosphate + Propanoyl-CoA -> Coenzyme A + Propanoyl phosphate in the cytosol. Phosphate acetyltransferase (EC 2.3.1.8), encoded by SAG0020_RS0108540 or WP_032455489.1.
- ADP + Propanoyl phosphate <-> ATP + Propionate in the cytosol. Propionate kinase (EC 2.7.2.1), encoded by WP_000047534.1 or SAG0020_RS0111275.
- (S)-methylmalonyl-CoA(5-) + Pyruvate <-> Oxaloacetate + Propanoyl-CoA in the cytosol. S 2 Methyl 3 oxopropanoyl CoA pyruvate carboxyltransferase, encoded by SAG0020_RS0110095 or WP_001016473.1.
- Malonyl-CoA + Pyruvate <-> Acetyl-CoA + Oxaloacetate in the cytosol. Malonyl CoA pyruvate carboxytransferase, encoded by SAG0020_RS0110095 or WP_001016473.1.
- Acetoacetate + ATP + Coenzyme A -> Acetoacetyl-CoA + AMP + Diphosphate in the cytosol. Acetoacetyl Coenzyme A:Acetate Coa-Transferase (EC 6.2.1.16), encoded by (WP_000894041.1 or SAG0020_RS0110890) and unknown gene.
- ATP + proton + Isobutyrate, 2-Methylpropanoate <-> 2-Methylpropanoyl phosphate + ADP in the cytosol. ATP:branched-chain-fatty-acid 1-phosphotransferase, encoded by WP_000869692.1.
- Coenzyme A + 3-oxopropanoate + Nicotinamide adenine dinucleotide phosphate <-> proton + Malonyl-CoA + Nicotinamide adenine dinucleotide phosphate - reduced in the cytosol. 3-Oxopropanoate:NADP+ oxidoreductase (decarboxylating, CoA-acetylating), encoded by WP_000542446.1 or SAG0020_RS0110130.